One subsystem of modelSbo (franciscozorrilla/Chalmers-iGEM2018), a genome-scale metabolic model of an organism or community that the file does not name: 80 reactions and 15 genes.

reaction | equation | compartment | EC | gene rule | PMID
IPS phospholipase C | H2O + mannosylinositol phosphorylceramide A (C24) => ceramide-1 (C24) + mannose-1D-myo-inositol 1-phosphate | endoplasmic reticulum | 3.1.4.- | KQC44330.1 | -
ceramide-1 hydroxylase (24C) | ceramide-1 (C24) + H+ + NADPH + oxygen => ceramide-2 (C24) + H2O + NADP(+) | endoplasmic reticulum | 1.-.-.- | KQC44697.1 | -
dihydroceramidase | ceramide-2 (C24) => lignoceric acid + phytosphingosine | endoplasmic reticulum | 3.5.1.- | KQC40544.1 or KQC45585.1 | -
dihydroceramidase | lignoceric acid + sphinganine <=> ceramide-1 (C24) | endoplasmic reticulum | 3.5.1.- | KQC40544.1 or KQC45585.1 | -
phytoceramidase | lignoceric acid + phytosphingosine => ceramide-2 (C24) | endoplasmic reticulum | 3.5.1.- | KQC40544.1 or KQC45585.1 | -
ceramide-2 synthase (24C) | phytosphingosine + tetracosanoyl-CoA => ceramide-2 (C24) + CoA + H+ | endoplasmic reticulum | 2.3.1.24 | (KQC43577.1 and KQC42043.1) or KQC42638.1 | -
ceramide-2 synthase (26C) | hexacosanoyl-CoA + phytosphingosine => ceramide-2 (C26) + CoA + H+ | endoplasmic reticulum | 2.3.1.24 | (KQC43577.1 and KQC42043.1) or KQC42638.1 | -
dihydroceramidase | ceramide-2 (C26) => cerotic acid + phytosphingosine | endoplasmic reticulum | 3.5.1.- | KQC40544.1 or KQC45585.1 | -
dihydroceramidase | cerotic acid + sphinganine <=> ceramide-1 (C26) | endoplasmic reticulum | 3.5.1.- | KQC40544.1 or KQC45585.1 | -
ceramide-1 hydroxylase (26C) | ceramide-1 (C26) + H+ + NADPH + oxygen => ceramide-2 (C26) + H2O + NADP(+) | endoplasmic reticulum | 1.-.-.- | KQC44697.1 | -
sphingolipid long chain base kinase (phytosphingosine) | ATP + phytosphingosine => ADP + H+ + phytosphingosine 1-phosphate | endoplasmic reticulum | 2.7.1.91 | KQC40989.1 or KQC42353.1 | -
Phytosphingosine phosphate lyase | phytosphingosine 1-phosphate => 2-hydroxyhexadecanal + O-phosphoethanolamine | endoplasmic reticulum | 4.1.2.27 | KQC44700.1 | -
sphingoid base-phosphate phosphatase (phytosphingosine 1-phosphate) | H2O + phytosphingosine 1-phosphate => phosphate + phytosphingosine | endoplasmic reticulum | 3.1.3.- | KQC42582.1 or KQC43093.1 | -
IPS phospholipase C | H2O + mannosylinositol phosphorylceramide A (C26) => ceramide-1 (C26) + mannose-1D-myo-inositol 1-phosphate | endoplasmic reticulum | 3.1.4.- | KQC44330.1 | -
IPS phospholipase C | H2O + mannosylinositol phosphorylceramide B' (C24) => ceramide-2' (C24) + mannose-1D-myo-inositol 1-phosphate | endoplasmic reticulum | 3.1.4.- | KQC44330.1 | -
IPS phospholipase C | H2O + mannosylinositol phosphorylceramide B' (C26) => ceramide-2' (C26) + mannose-1D-myo-inositol 1-phosphate | endoplasmic reticulum | 3.1.4.- | KQC44330.1 | -
IPS phospholipase C | H2O + mannosylinositol phosphorylceramide B (C24) => ceramide-2 (C24) + mannose-1D-myo-inositol 1-phosphate | endoplasmic reticulum | 3.1.4.- | KQC44330.1 | -
IPS phospholipase C | H2O + mannosylinositol phosphorylceramide B (C26) => ceramide-2 (C26) + mannose-1D-myo-inositol 1-phosphate | endoplasmic reticulum | 3.1.4.- | KQC44330.1 | -
IPS phospholipase C | H2O + mannosylinositol phosphorylceramide C (C24) => ceramide-3 (C24) + mannose-1D-myo-inositol 1-phosphate | endoplasmic reticulum | 3.1.4.- | KQC44330.1 | -
IPS phospholipase C | H2O + mannosylinositol phosphorylceramide C (C26) => ceramide-3 (C26) + mannose-1D-myo-inositol 1-phosphate | endoplasmic reticulum | 3.1.4.- | KQC44330.1 | -
IPS phospholipase C | H2O + mannosylinositol phosphorylceramide D (C24) => ceramide-4 (C24) + mannose-1D-myo-inositol 1-phosphate | endoplasmic reticulum | 3.1.4.- | KQC44330.1 | -
IPS phospholipase C | H2O + mannosylinositol phosphorylceramide D (C26) => ceramide-4 (C26) + mannose-1D-myo-inositol 1-phosphate | endoplasmic reticulum | 3.1.4.- | KQC44330.1 | -
IPS phospholipase C | H2O + inositol phosphomannosylinositol phosphoceramide A (C24) => ceramide-1 (C24) + mannose-(1D-myo-inositol 1-phosphate)2 | endoplasmic reticulum | 3.1.4.- | KQC44330.1 | -
IPS phospholipase C | H2O + inositol phosphomannosylinositol phosphoceramide A (C26) => ceramide-1 (C26) + mannose-(1D-myo-inositol 1-phosphate)2 | endoplasmic reticulum | 3.1.4.- | KQC44330.1 | -
IPS phospholipase C | H2O + inositol phosphomannosylinositol phosphoceramide B' (C24) => ceramide-2' (C24) + mannose-(1D-myo-inositol 1-phosphate)2 | endoplasmic reticulum | 3.1.4.- | KQC44330.1 | -
IPS phospholipase C | H2O + inositol phosphomannosylinositol phosphoceramide B' (C26) => ceramide-2' (C26) + mannose-(1D-myo-inositol 1-phosphate)2 | endoplasmic reticulum | 3.1.4.- | KQC44330.1 | -
IPS phospholipase C | H2O + inositol phosphomannosylinositol phosphoceramide B (C24) => ceramide-2 (C24) + mannose-(1D-myo-inositol 1-phosphate)2 | endoplasmic reticulum | 3.1.4.- | KQC44330.1 | -
IPS phospholipase C | H2O + inositol phosphomannosylinositol phosphoceramide B (C26) => ceramide-2 (C26) + mannose-(1D-myo-inositol 1-phosphate)2 | endoplasmic reticulum | 3.1.4.- | KQC44330.1 | -
IPS phospholipase C | H2O + inositol phosphomannosylinositol phosphoceramide C (C24) => ceramide-3 (C24) + mannose-(1D-myo-inositol 1-phosphate)2 | endoplasmic reticulum | 3.1.4.- | KQC44330.1 | -
IPS phospholipase C | H2O + inositol phosphomannosylinositol phosphoceramide C (C26) => ceramide-3 (C26) + mannose-(1D-myo-inositol 1-phosphate)2 | endoplasmic reticulum | 3.1.4.- | KQC44330.1 | -
IPS phospholipase C | H2O + inositol phosphomannosylinositol phosphoceramide D (C24) => ceramide-4 (C24) + mannose-(1D-myo-inositol 1-phosphate)2 | endoplasmic reticulum | 3.1.4.- | KQC44330.1 | -
IPS phospholipase C | H2O + inositol phosphomannosylinositol phosphoceramide D (C26) => ceramide-4 (C26) + mannose-(1D-myo-inositol 1-phosphate)2 | endoplasmic reticulum | 3.1.4.- | KQC44330.1 | -
IPS phospholipase C | H2O + inositol-P-ceramide A (C24) => 1D-myo-inositol 3-phosphate + ceramide-1 (C24) | mitochondrion | 3.1.4.- | KQC44330.1 | -
IPS phospholipase C | H2O + inositol-P-ceramide A (C26) => 1D-myo-inositol 3-phosphate + ceramide-1 (C26) | mitochondrion | 3.1.4.- | KQC44330.1 | -
IPS phospholipase C | H2O + inositol-P-ceramide B' (C24) => 1D-myo-inositol 3-phosphate + ceramide-2' (C24) | mitochondrion | 3.1.4.- | KQC44330.1 | -
IPS phospholipase C | H2O + inositol-P-ceramide B' (C26) => 1D-myo-inositol 3-phosphate + ceramide-2' (C26) | mitochondrion | 3.1.4.- | KQC44330.1 | -
IPS phospholipase C | H2O + inositol-P-ceramide B (C24) => 1D-myo-inositol 3-phosphate + ceramide-2 (C24) | mitochondrion | 3.1.4.- | KQC44330.1 | -
IPS phospholipase C | H2O + inositol-P-ceramide B (C26) => 1D-myo-inositol 3-phosphate + ceramide-2 (C26) | mitochondrion | 3.1.4.- | KQC44330.1 | -
IPS phospholipase C | H2O + inositol-P-ceramide C (C24) => 1D-myo-inositol 3-phosphate + ceramide-3 (C24) | mitochondrion | 3.1.4.- | KQC44330.1 | -
IPS phospholipase C | H2O + inositol-P-ceramide C (C26) => 1D-myo-inositol 3-phosphate + ceramide-3 (C26) | mitochondrion | 3.1.4.- | KQC44330.1 | -
IPS phospholipase C | H2O + inositol-P-ceramide D (C24) => 1D-myo-inositol 3-phosphate + ceramide-4 (C24) | mitochondrion | 3.1.4.- | KQC44330.1 | -
IPS phospholipase C | H2O + inositol-P-ceramide D (C26) => 1D-myo-inositol 3-phosphate + ceramide-4 (C26) | mitochondrion | 3.1.4.- | KQC44330.1 | -
IPS phospholipase C | H2O + mannosylinositol phosphorylceramide A (C24) => ceramide-1 (C24) + mannose-1D-myo-inositol 1-phosphate | mitochondrion | 3.1.4.- | KQC44330.1 | -
IPS phospholipase C | H2O + mannosylinositol phosphorylceramide A (C26) => ceramide-1 (C26) + mannose-1D-myo-inositol 1-phosphate | mitochondrion | 3.1.4.- | KQC44330.1 | -
IPS phospholipase C | H2O + mannosylinositol phosphorylceramide B' (C24) => ceramide-2' (C24) + mannose-1D-myo-inositol 1-phosphate | mitochondrion | 3.1.4.- | KQC44330.1 | -
IPS phospholipase C | H2O + mannosylinositol phosphorylceramide B' (C26) => ceramide-2' (C26) + mannose-1D-myo-inositol 1-phosphate | mitochondrion | 3.1.4.- | KQC44330.1 | -
IPS phospholipase C | H2O + mannosylinositol phosphorylceramide B (C24) => ceramide-2 (C24) + mannose-1D-myo-inositol 1-phosphate | mitochondrion | 3.1.4.- | KQC44330.1 | -
IPS phospholipase C | H2O + mannosylinositol phosphorylceramide B (C26) => ceramide-2 (C26) + mannose-1D-myo-inositol 1-phosphate | mitochondrion | 3.1.4.- | KQC44330.1 | -
IPS phospholipase C | H2O + mannosylinositol phosphorylceramide C (C24) => ceramide-3 (C24) + mannose-1D-myo-inositol 1-phosphate | mitochondrion | 3.1.4.- | KQC44330.1 | -
IPS phospholipase C | H2O + mannosylinositol phosphorylceramide C (C26) => ceramide-3 (C26) + mannose-1D-myo-inositol 1-phosphate | mitochondrion | 3.1.4.- | KQC44330.1 | -
IPS phospholipase C | H2O + mannosylinositol phosphorylceramide D (C24) => ceramide-4 (C24) + mannose-1D-myo-inositol 1-phosphate | mitochondrion | 3.1.4.- | KQC44330.1 | -
IPS phospholipase C | H2O + mannosylinositol phosphorylceramide D (C26) => ceramide-4 (C26) + mannose-1D-myo-inositol 1-phosphate | mitochondrion | 3.1.4.- | KQC44330.1 | -
IPS phospholipase C | H2O + inositol phosphomannosylinositol phosphoceramide A (C24) => ceramide-1 (C24) + mannose-(1D-myo-inositol 1-phosphate)2 | mitochondrion | 3.1.4.- | KQC44330.1 | -
IPS phospholipase C | H2O + inositol phosphomannosylinositol phosphoceramide A (C26) => ceramide-1 (C26) + mannose-(1D-myo-inositol 1-phosphate)2 | mitochondrion | 3.1.4.- | KQC44330.1 | -
IPS phospholipase C | H2O + inositol phosphomannosylinositol phosphoceramide B' (C24) => ceramide-2' (C24) + mannose-(1D-myo-inositol 1-phosphate)2 | mitochondrion | 3.1.4.- | KQC44330.1 | -
IPS phospholipase C | H2O + inositol phosphomannosylinositol phosphoceramide B' (C26) => ceramide-2' (C26) + mannose-(1D-myo-inositol 1-phosphate)2 | mitochondrion | 3.1.4.- | KQC44330.1 | -
IPS phospholipase C | H2O + inositol phosphomannosylinositol phosphoceramide B (C24) => ceramide-2 (C24) + mannose-(1D-myo-inositol 1-phosphate)2 | mitochondrion | 3.1.4.- | KQC44330.1 | -
IPS phospholipase C | H2O + inositol phosphomannosylinositol phosphoceramide B (C26) => ceramide-2 (C26) + mannose-(1D-myo-inositol 1-phosphate)2 | mitochondrion | 3.1.4.- | KQC44330.1 | -
IPS phospholipase C | H2O + inositol phosphomannosylinositol phosphoceramide C (C24) => ceramide-3 (C24) + mannose-(1D-myo-inositol 1-phosphate)2 | mitochondrion | 3.1.4.- | KQC44330.1 | -
IPS phospholipase C | H2O + inositol phosphomannosylinositol phosphoceramide C (C26) => ceramide-3 (C26) + mannose-(1D-myo-inositol 1-phosphate)2 | mitochondrion | 3.1.4.- | KQC44330.1 | -
IPS phospholipase C | H2O + inositol phosphomannosylinositol phosphoceramide D (C24) => ceramide-4 (C24) + mannose-(1D-myo-inositol 1-phosphate)2 | mitochondrion | 3.1.4.- | KQC44330.1 | -
IPS phospholipase C | H2O + inositol phosphomannosylinositol phosphoceramide D (C26) => ceramide-4 (C26) + mannose-(1D-myo-inositol 1-phosphate)2 | mitochondrion | 3.1.4.- | KQC44330.1 | -
IPS phospholipase C | H2O + inositol-P-ceramide A (C24) => 1D-myo-inositol 1-phosphate + ceramide-1 (C24) | endoplasmic reticulum | 3.1.4.- | KQC44330.1 | -
IPS phospholipase C | H2O + inositol-P-ceramide A (C26) => 1D-myo-inositol 1-phosphate + ceramide-1 (C26) | endoplasmic reticulum | 3.1.4.- | KQC44330.1 | -
IPS phospholipase C | H2O + inositol-P-ceramide B' (C24) => 1D-myo-inositol 1-phosphate + ceramide-2' (C24) | endoplasmic reticulum | 3.1.4.- | KQC44330.1 | -
IPS phospholipase C | H2O + inositol-P-ceramide B' (C26) => 1D-myo-inositol 1-phosphate + ceramide-2' (C26) | endoplasmic reticulum | 3.1.4.- | KQC44330.1 | -
IPS phospholipase C | H2O + inositol-P-ceramide B (C24) => 1D-myo-inositol 1-phosphate + ceramide-2 (C24) | endoplasmic reticulum | 3.1.4.- | KQC44330.1 | -
IPS phospholipase C | H2O + inositol-P-ceramide B (C26) => 1D-myo-inositol 1-phosphate + ceramide-2 (C26) | endoplasmic reticulum | 3.1.4.- | KQC44330.1 | -
IPS phospholipase C | H2O + inositol-P-ceramide C (C24) => 1D-myo-inositol 1-phosphate + ceramide-3 (C24) | endoplasmic reticulum | 3.1.4.- | KQC44330.1 | -
IPS phospholipase C | H2O + inositol-P-ceramide C (C26) => 1D-myo-inositol 1-phosphate + ceramide-3 (C26) | endoplasmic reticulum | 3.1.4.- | KQC44330.1 | -
IPS phospholipase C | H2O + inositol-P-ceramide D (C24) => 1D-myo-inositol 1-phosphate + ceramide-4 (C24) | endoplasmic reticulum | 3.1.4.- | KQC44330.1 | -
IPS phospholipase C | H2O + inositol-P-ceramide D (C26) => 1D-myo-inositol 1-phosphate + ceramide-4 (C26) | endoplasmic reticulum | 3.1.4.- | KQC44330.1 | -
serine palmitotransferase | L-serine + palmitoyl-CoA => 3-ketosphinganine + CO2 + CoA | endoplasmic reticulum | 2.3.1.50 | KQC44914.1 and KQC42041.1 | -
3-dehydrosphinganine reductase | 3-ketosphinganine + 2 H+ + NADPH => NADP(+) + sphinganine | endoplasmic reticulum | 1.1.1.102 | KQC45662.1 | -
ceramide-1 synthase (24C) | sphinganine + tetracosanoyl-CoA => ceramide-1 (C24) + CoA + H+ | endoplasmic reticulum | 2.3.1.24 | (KQC43577.1 and KQC42043.1) or KQC42638.1 | -
ceramide-1 synthase (26C) | hexacosanoyl-CoA + sphinganine => ceramide-1 (C26) + CoA + H+ | endoplasmic reticulum | 2.3.1.24 | (KQC43577.1 and KQC42043.1) or KQC42638.1 | -
phytosphingosine synthesis | H+ + NADPH + oxygen + sphinganine => H2O + NADP(+) + phytosphingosine | endoplasmic reticulum | 1.-.-.- | KQC44697.1 | -
sphingolipid long chain base kinase (sphinganine) | ATP + sphinganine => ADP + H+ + sphinganine 1-phosphate | endoplasmic reticulum | 2.7.1.91 | KQC40989.1 or KQC42353.1 | -
sphinganine phosphate lyase | sphinganine 1-phosphate => hexadecanal + O-phosphoethanolamine | endoplasmic reticulum | 4.1.2.27 | KQC44700.1 | -
sphingoid base-phosphate phosphatase (sphinganine 1-phosphatase) | H2O + sphinganine 1-phosphate => phosphate + sphinganine | endoplasmic reticulum | 3.1.3.- | KQC42582.1 or KQC43093.1 | -

Genes: KQC45662.1, KQC44697.1, KQC43577.1, KQC42043.1, KQC42638.1, KQC40544.1, KQC45585.1, KQC44330.1, KQC44700.1, KQC42582.1, KQC43093.1, KQC40989.1, KQC42353.1, KQC44914.1, KQC42041.1

Subsystem: Sphingolipid metabolism